One subsystem of AGORA2 Bacillus cereus F, a genome-scale metabolic model of Bacillus cereus F, version 2.01: 3 reactions and 8 genes.

reaction | equation | compartment | EC | gene rule | PMID
geranyl-diphosphate diphosphate-lyase [(3R)-linalool-forming] | Geranyl diphosphate + H2O <-> (3R)-Linalool + Diphosphate | cytosol | - | MW1_RS08010 or WP_000684765.1 | -
geranial:NAD+ oxidoreductase | H2O + NAD+ + trans-Citral <-> Geranic acid + 2 H+ + NADH | cytosol | - | MW1_RS12050 or WP_000414848.1 or MW1_RS18370 or WP_016717484.1 | -
3-hydroxy-5-methylhex-4-enoyl-CoA:NAD+ oxidoreductase | 3-Hydroxy-5-methylhex-4-enoyl-CoA + NAD+ <-> 5-Methyl-3-oxo-4-hexenoyl-CoA + H+ + NADH | cytosol | - | WP_016718844.1 or MW1_RS25130 | -

Genes: MW1_RS08010, WP_000684765.1, MW1_RS12050, WP_000414848.1, MW1_RS18370, WP_016717484.1, WP_016718844.1, MW1_RS25130

Subsystem: Geraniol degradation